One subsystem of filtered-Reactions.tbl (DriesClose/Validation-PaRMMoSaHN), a genome-scale metabolic model of an organism or community that the file does not name: 5 reactions and 1 gene.

1. GTP 7,8-8,9-dihydrolase, EC 3.5.4.16
   H2O + GTP -> 2 H+ + Formate + 7,8-Dihydroneopterin 3'-triphosphate  (cytosol)
   Genes: MAHDIM_06575

2. formamidopyrimidine nucleoside triphosphate amidohydrolase, EC 3.5.4.16
   H2O + Formamidopyrimidine nucleoside triphosphate <-> H+ + Formate + 2,5-Diaminopyrimidine nucleoside triphosphate  (cytosol)
   Genes: MAHDIM_06575

3. 2,5-Diaminopyrimidine nucleoside triphosphate mutase, EC 3.5.4.16
   2,5-Diaminopyrimidine nucleoside triphosphate <-> 2,5-Diamino-6-(5'-triphosphoryl-3',4'-trihydroxy-2'-oxopentyl)- amino-4-oxopyrimidine  (cytosol)
   Genes: MAHDIM_06575

4. 2-Amino-4-hydroxy-6-(erythro-1,2,3-trihydroxypropyl) dihydropteridine triphosphate hydrolase, EC 3.5.4.16
   2,5-Diamino-6-(5'-triphosphoryl-3',4'-trihydroxy-2'-oxopentyl)- amino-4-oxopyrimidine -> H2O + 7,8-Dihydroneopterin 3'-triphosphate  (cytosol)
   Genes: MAHDIM_06575

5. GTP 8,9-hydrolase, EC 3.5.4.16
   H2O + GTP -> H+ + Formamidopyrimidine nucleoside triphosphate  (cytosol)
   Genes: MAHDIM_06575

Subsystem: threo-tetrahydrobiopterin biosynthesis